One subsystem of Context-specific HBEC model from Recon3D via FASTCORE (MSBIDynamics/HMPV-Host-VBOF), a genome-scale metabolic model of Homo sapiens: 6 reactions and 4 genes.
The model file names no subsystems; reactions are grouped by the subsystem or pathway that their identifiers have in BiGG, VMH, KEGG or MetaCyc, so a group may be only a fragment of its pathway.

- N-Acetylneuraminate + CTP => CMP-N-acetylneuraminate + Diphosphate in the cytosol. CTP:N-acylneuraminate cytidylyltransferase (EC 2.7.7.43), encoded by CMAS. KEGG R01117; MetaNetX MNXR95295.
- GDP-4-dehydro-6-deoxy-D-mannose + H+ + NADH => GDP-L-fucose + NAD+ in the cytosol. GDP-L-fucose:NADP+ 4-oxidoreductase (3,5-epimerizing) Fructose and mannose metabolism EC:1.1.1.271, encoded by GFUS. MetaNetX MNXR105384.
- N-Acetyl-D-glucosamine <=> N-Acetyl-D-mannosamine in the cytosol. N-acetylglucosamine 2-epimerase (EC 5.1.3.8), encoded by RENBP. KEGG R01207; MetaNetX MNXR95247.
- H+ + UDP-D-glucuronate => CO2 + UDP-D-xylose in the endoplasmic reticulum. UDP-D-Glucuronate Carboxy-Lyase (UDP-D-Xylose-Forming), encoded by UXS1.
- N-Acetyl-D-galactosamine + ATP => N-Acetyl-D-galactosamine 1-phosphate + ADP + H+ in the cytosol. N-acetylgalactosamine kinase (EC 2.7.1.162, 2.7.1.157), no gene assigned. KEGG R08967; MetaNetX MNXR95241.
- N-Acetyl-D-galactosamine 1-phosphate + H+ + UTP => Diphosphate + UDP-N-acetyl-D-galactosamine in the cytosol. UDP-N-acetylgalactosamine diphosphorylase (EC 2.7.7.83), no gene assigned. KEGG R10183; MetaNetX MNXR105031.

Subsystem: Aminosugar metabolism